One subsystem of Oscillatoria-nigro-viridis (paromita98/RECONSTRUCTION-OF-GENOME-SCALE-METABOLIC-MODEL), a genome-scale metabolic model of an organism or community that the file does not name: 29 reactions and 6 genes.

1. (S)-malate:NAD+ oxidoreductase, EC 1.1.1.37
   NAD + L-Malate <-> H+ + NADH + Oxaloacetate  (cytosol)
   Genes: NC_019729_1_5493174_5493995

2. acetyl-CoA:oxaloacetate C-acetyltransferase (thioester-hydrolysing), EC 2.3.3.3, 2.3.3.16, 2.3.3.1, 4.1.3.7
   H2O + Acetyl-CoA + Oxaloacetate -> H+ + CoA + Citrate  (cytosol)
   Genes: NC_019729_1_2637468_2636383

3. citrate hydroxymutase, EC 4.2.1.3, 4.2.1.4
   Citrate <-> Isocitrate  (cytosol)
   Genes: NC_019729_1_5505146_5507746

4. Isocitrate:NADP+ oxidoreductase (decarboxylating), EC 1.1.1.42
   NADP + Isocitrate -> CO2 + 2-Oxoglutarate + NADPH  (cytosol)
   Genes: NC_019729_1_5228460_5229875

5. Isocitrate:NADP+ oxidoreductase (decarboxylating), EC 1.1.1.42
   NADP + Isocitrate <-> H+ + NADPH + Oxalosuccinate  (cytosol)
   Genes: NC_019729_1_5228460_5229875

6. oxalosuccinate carboxy-lyase (2-oxoglutarate-forming), EC 1.1.1.42
   H+ + Oxalosuccinate -> CO2 + 2-Oxoglutarate  (cytosol)
   Genes: NC_019729_1_5228460_5229875

7. Isocitrate:NADP+ oxidoreductase, EC 1.1.1.42
   NADP + D-threo-Isocitric acid <-> H+ + NADPH + Oxalosuccinate  (cytosol)
   Genes: NC_019729_1_5228460_5229875

8. Isocitrate:NADP+ oxidoreductase, EC 1.1.1.42
   NADP + D-erythro-Isocitric acid <-> H+ + NADPH + Oxalosuccinate  (cytosol)
   Genes: NC_019729_1_5228460_5229875

9. isocitrate hydro-lyase (cis-aconitate-forming), EC 4.2.1.3, 4.2.1.4
   Isocitrate <-> H2O + cis-Aconitate  (cytosol)
   Genes: NC_019729_1_5505146_5507746

10. citrate hydro-lyase (cis-aconitate-forming), EC 4.2.1.3, 4.2.1.4
   Citrate <-> H2O + cis-Aconitate  (cytosol)
   Genes: NC_019729_1_5505146_5507746

11. isocitrate hydro-lyase (cis-aconitate-forming), EC 4.2.1.3, 4.2.1.4
   D-threo-Isocitric acid <-> H2O + cis-Aconitate  (cytosol)
   Genes: NC_019729_1_5505146_5507746

12. isocitrate hydro-lyase (cis-aconitate-forming), EC 4.2.1.3, 4.2.1.4
   D-erythro-Isocitric acid <-> H2O + cis-Aconitate  (cytosol)
   Genes: NC_019729_1_5505146_5507746

13. citrate hydroxymutase, EC 4.2.1.3, 4.2.1.4
   Citrate <-> D-threo-Isocitric acid  (cytosol)
   Genes: NC_019729_1_5505146_5507746

14. Isocitrate:NADP+ oxidoreductase (decarboxylating), EC 1.1.1.42
   NADP + D-threo-Isocitric acid -> CO2 + 2-Oxoglutarate + NADPH  (cytosol)
   Genes: NC_019729_1_5228460_5229875

15. citrate hydroxymutase, EC 4.2.1.3, 4.2.1.4
   Citrate <-> D-erythro-Isocitric acid  (cytosol)
   Genes: NC_019729_1_5505146_5507746

16. Isocitrate:NADP+ oxidoreductase (decarboxylating), EC 1.1.1.42
   NADP + D-erythro-Isocitric acid -> CO2 + 2-Oxoglutarate + NADPH  (cytosol)
   Genes: NC_019729_1_5228460_5229875

17. (S)-Malate:oxygen oxidoreductase, EC 1.1.5.4, 1.1.3.3
   O2 + L-Malate -> H2O2 + Oxaloacetate  (cytosol)

18. (S)-malate hydro-lyase (fumarate-forming), EC 4.2.1.2
   L-Malate <-> H2O + Fumarate  (cytosol)
   Genes: NC_019729_1_2563492_2564862

19. fumarate reductase, EC 1.3.5.1
   Fumarate + Menaquinol 8 -> Succinate + Menaquinone 8  (cytosol)

20. Succinate:CoA ligase (ADP-forming), EC 6.2.1.5
   ATP + CoA + Succinate <-> Phosphate + ADP + Succinyl-CoA  (cytosol)

21. fumarate reductase complex (i.e. FRD, involved in anaerobic respiration, repressed in aerobic respiration), EC 1.3.5.1
   Succinate + Ubiquinone-8 -> Fumarate + Ubiquinol-8  (cytosol)
   Genes: NC_019729_1_870793_869066

22. fumarate reductase, EC 1.3.5.1
   Fumarate + 2-Demethylmenaquinol 8 -> Succinate + 2-Demethylmenaquinone 8  (cytosol)

23. Succinic dehydrogenase, EC 1.3.5.1
   Succinate + Ubiquinone-6 -> Fumarate + Ubiquinol-6  (cytosol)
   Genes: NC_019729_1_870793_869066

24. succinate dehydrogenase (menaquinol 7:0 proton), EC 1.3.5.1
   Fumarate [cytosol] + mql7 [extracellular space] <-> Succinate [cytosol] + Menaquinone 7 [extracellular space]

25. succinate dehydrogenase (methylmenaquinol 7: 0proton), EC 1.3.5.1
   Fumarate [cytosol] + methymenaquinol 7 [extracellular space] -> Succinate [cytosol] + methylmenaquinone 7 [extracellular space]

26. Malate dehydrogenase (menaquinone 8 as acceptor), EC 1.1.5.4, 1.1.3.3
   L-Malate + Menaquinone 8 -> Oxaloacetate + Menaquinol 8  (cytosol)

27. Itaconate:CoA ligase (ADP-forming), EC 6.2.1.5
   H+ + ATP + CoA + Itaconate <-> Phosphate + ADP + Itaconyl-CoA  (cytosol)

28. FAD-dependent malate dehydrogenase, EC 1.1.5.4, 1.1.3.3
   L-Malate + Ubiquinone-8 -> Oxaloacetate + Ubiquinol-8  (cytosol)

29. MDH4, EC 1.1.5.4, 1.1.3.3
   L-Malate + Menaquinone6 -> Oxaloacetate + Menaquinol6  (cytosol)

Genes: NC_019729_1_5228460_5229875, NC_019729_1_5493174_5493995, NC_019729_1_2637468_2636383, NC_019729_1_2563492_2564862, NC_019729_1_5505146_5507746, NC_019729_1_870793_869066

Subsystem: TCA cycle I (prokaryotic)